Purine catabolism in Streptococcus pneumoniae 1974M1 LZD
Subsystem of AGORA2 Streptococcus pneumoniae 1974M1 LZD, a genome-scale metabolic model of Streptococcus pneumoniae 1974M1 LZD, version 2.01. It holds 7 reactions and 6 genes.

reaction | equation | compartment | EC | gene rule | PMID
5AIZCDC: 5aizc decarboxylase | 5-amino-1-(5-phospho-D-ribosyl)imidazole-4-carboxylate + proton → 5-amino-1-(5-phospho-D-ribosyl)imidazole + Carbon dioxide | cytosol | 4.1.1.21 | (KQW_RS0104240 and KQW_RS0104235) or KQW_RS0104240 or KQW_RS0104235 | -
PUNP2: Purine-Nucleoside Phosphorylase (Deoxyadenosine) | 2-deoxyadenosine + hydrogenphosphate ⇌ 2-Deoxy-D-ribose 1-phosphate + Adenine | cytosol | 2.4.2.1 | KQW_RS0109745 or KQW_RS0109765 | -
PUNP4: Purine-Nucleoside Phosphorylase (Deoxyguanosine) | Deoxyguanosine + hydrogenphosphate ⇌ 2-Deoxy-D-ribose 1-phosphate + Guanine | cytosol | 2.4.2.1, 2.4.2.4 | KQW_RS0109745 or KQW_RS0109765 | -
PUNP6: Purine-Nucleoside Phosphorylase (Deoxyinosine) | Deoxyinosine + hydrogenphosphate ⇌ 2-Deoxy-D-ribose 1-phosphate + Hypoxanthine | cytosol | 2.4.2.1, 2.4.2.4 | KQW_RS0109745 or KQW_RS0109765 | -
PUNP5: Purine-Nucleoside Phosphorylase (Inosine) | Inosine + hydrogenphosphate ⇌ Hypoxanthine + alpha-D-Ribose 1-phosphate | cytosol | 2.4.2.1, 2.4.2.15 | KQW_RS0109765 or KQW_RS0109745 | -
PUNP3: Purine-Nucleoside Phosphorylase (Guanosine) | Guanosine + hydrogenphosphate ⇌ Guanine + alpha-D-Ribose 1-phosphate | cytosol | 2.4.2.1, 2.4.2.15 | KQW_RS0109745 or KQW_RS0109765 | -
XPPT: xanthine phosphoribosyltransferase | 5-Phospho-alpha-D-ribose 1-diphosphate + Xanthine → Diphosphate + Xanthosine 5-phosphate | cytosol | 2.4.2.22, 2.4.2.8 | KQW_RS0105240 or KQW_RS0109995 | -